Reactions with no subsystem in Acidobacterium capsulatum (strain ATCC 51196 / DSM 11244 / JCM 7670) (part 5 of 5)
Subsystem of Path2Models BMID000000141393, a genome-scale metabolic model of Acidobacterium capsulatum (strain ATCC 51196 / DSM 11244 / JCM 7670). It holds 717 reactions and 438 genes.

- beta-D-glucose + a non glucosylated glucose acceptor ⇌ beta-D-glucoside + H2O in the intracellular. MNXR49061_i (EC 3.2.1.21), encoded by MetaCyc_GKF4_2063_MONOMER or MetaCyc_GKF4_2902_MONOMER.
- H2O + cis-beta-D-glucosyl-2-hydroxycinnamate ⇌ beta-D-glucose + cis-2-coumarate in the intracellular. MNXR23025_i (EC 3.2.1.21), encoded by MetaCyc_GKF4_2063_MONOMER or MetaCyc_GKF4_2902_MONOMER.
- H2O + neolinustatin ⇌ beta-D-glucose + lotaustralin in the intracellular. MNXR63104_i (EC 3.2.1.21), encoded by MetaCyc_GKF4_2063_MONOMER or MetaCyc_GKF4_2902_MONOMER.
- H2O + alpha-lactose ⇌ beta-D-glucose + beta-D-galactose in the intracellular. MNXR61892_i (EC 3.2.1.108, 3.2.1.23), encoded by MetaCyc_GKF4_72_MONOMER or MetaCyc_GKF4_846_MONOMER or MetaCyc_GKF4_891_MONOMER or MetaCyc_GKF4_1215_MONOMER or MetaCyc_GKF4_1317_MONOMER.
- 2 H2O + XLLG xyloglucan oligosaccharide ⇌ 2 beta-D-galactose + XXXG xyloglucan oligosaccharide in the intracellular. MNXR22118_i (EC 3.2.1.23), encoded by MetaCyc_GKF4_72_MONOMER or MetaCyc_GKF4_846_MONOMER or MetaCyc_GKF4_891_MONOMER or MetaCyc_GKF4_1215_MONOMER or MetaCyc_GKF4_1317_MONOMER.
- H2O + XXLG xyloglucan oligosaccharide ⇌ beta-D-galactose + XXXG xyloglucan oligosaccharide in the intracellular. MNXR22116_i (EC 3.2.1.23), encoded by MetaCyc_GKF4_72_MONOMER or MetaCyc_GKF4_846_MONOMER or MetaCyc_GKF4_891_MONOMER or MetaCyc_GKF4_1215_MONOMER or MetaCyc_GKF4_1317_MONOMER.
- H2O + a beta-D-galactoside ⇌ beta-D-galactose + a non galactosylated galactose acceptor in the intracellular. MNXR61701_i (EC 3.2.1.23), encoded by MetaCyc_GKF4_72_MONOMER or MetaCyc_GKF4_846_MONOMER or MetaCyc_GKF4_891_MONOMER or MetaCyc_GKF4_1215_MONOMER or MetaCyc_GKF4_1317_MONOMER.
- an oligosaccharide + a fucose + a fucose sulfate ⇌ a fucoidan + H2O in the intracellular. MNXR61709_i (EC 3.2.1.44), encoded by MetaCyc_GKF4_848_MONOMER or MetaCyc_GKF4_3230_MONOMER.
- 2'-deoxynucleoside 5'-phosphate (0) + ADP ⇌ ATP + deoxyribonucleoside in the intracellular. MNXR36219_i (EC 2.7.1.145), encoded by MetaCyc_GKF4_2205_MONOMER.
- alpha-L-fucopyranose + fragments of immunoglobuline G glycopeptide ⇌ an immunoglobulin G glycopeptide + H2O in the intracellular. MNXR61684_i (EC 3.2.1.127), encoded by MetaCyc_GKF4_848_MONOMER or MetaCyc_GKF4_3230_MONOMER.
- beta-D-4-deoxy-Delta(4)-GlcpA-(1->4)-beta-D-Glcp-(1->4)-alpha-L-Rhap-(1->3)-beta-D-Glcp ⇌ gellan in the intracellular. MNXR22036_i (EC 4.2.2.25), no gene assigned.
- 4 H2O + 2 a peptidoglycan dimer (mycobacteria) ⇌ H(+) + a peptidoglycan with D,D cross-links (mycobacteria) + 4 D-alanine zwitterion + ω, mono-trans,octa-cis-decaprenyl diphosphate in the intracellular. MNXR21182_i, no gene assigned.
- H(+) + ω, mono-trans,octa-cis-decaprenyl diphosphate + a peptidoglycan dimer (mycobacteria) ⇌ 2 N-acetylglucosamine--N-acetylmuramyl-(pentapeptide) pyrophosphoryl-decaprenol in the intracellular. MNXR21372_i (EC 2.4.1.-), no gene assigned.
- H(+) + N-acetylglucosamine--N-acetylmuramyl-(pentapeptide) pyrophosphoryl-decaprenol + UDP ⇌ N-acetylmuramoyl-pentapeptide-diphospho-decaprenol + UDP-N-acetyl-alpha-D-glucosamine(2-) in the intracellular. MNXR62270_i (EC 2.4.1.227), encoded by MetaCyc_GKF4_1064_MONOMER.
- UDP-N-acetylmuramoyl-L-alanyl-D-glutamyl-6-carboxy-L-lysyl-D-alanyl-D-alanine + trans,octacis-decaprenyl phosphate ⇌ N-acetylmuramoyl-pentapeptide-diphospho-decaprenol + UMP(2-) in the intracellular. MNXR62269_i (EC 2.7.8.-), encoded by MetaCyc_GKF4_1067_MONOMER.
- ditrans,octacis-undecaprenyl phosphate + UDP-N-acetylmuramoyl-L-alanyl-γ-D-glutamyl-L-lysyl-D-alanine ⇌ N-acetylmuramoyl-L-alanyl-γ-D-glutamyl-L-lysyl- D-alanyl-diphosphoundecaprenol + UMP(2-) in the intracellular. MNXR37391_i (EC 2.7.8.13), encoded by MetaCyc_GKF4_1067_MONOMER.
- H(+) + N-acetylmuramoyl-L-alanyl-D-glutamyl-L-lysyl-D-alanine-diphosphoundecaprenyl-N-acetylglucosamine + UDP ⇌ N-acetylmuramoyl-L-alanyl-γ-D-glutamyl-L-lysyl- D-alanyl-diphosphoundecaprenol + UDP-N-acetyl-alpha-D-glucosamine(2-) in the intracellular. MNXR62354_i (EC 2.4.1.227), encoded by MetaCyc_GKF4_1064_MONOMER.
- UDP-N-acetylmuramoyl-L-alanyl-gamma-D-glutamyl-L-lysyl-D-alanyl-D-alanine(3-) + ditrans,octacis-undecaprenyl phosphate ⇌ undecaprenyldiphosphonato-N-acetylmuramoyl-L-alanyl-D-gamma-glutamyl-L-lysyl-D-alanyl-D-alanine + UMP(2-) in the intracellular. MNXR36198_i (EC 2.7.8.13), encoded by MetaCyc_GKF4_1067_MONOMER.
- 4 H2O + 2 a peptidoglycan dimer (mycobacteria) ⇌ H(+) + a peptidoglycan with L,D cross-links (mycobacteria) + 4 D-alanine zwitterion + ω, mono-trans,octa-cis-decaprenyl diphosphate in the intracellular. MNXR21181_i, no gene assigned.
- D-alanine zwitterion + UDP-N-acetylmuramoyl-L-alanyl-D-glutamyl-meso-2,6-diaminoheptanedioate-D-alanine(4-) ⇌ UDP-N-acetylmuramoyl-L-alanyl-D-glutamyl-6-carboxy-L-lysyl-D-alanyl-D-alanine + H2O in the intracellular. UDP-N-acetylmuramoyl-L-alanyl-D-glutamyl-6-carboxy-L-lysyl-D-alanyl-D-alanine carboxypeptidase (EC 3.4.17.8), encoded by MetaCyc_GKF4_774_MONOMER.
- H(+) + a peptidoglycan with D,D cross-link (S. aureus) + 4 D-alanine zwitterion + Undecaprenyl diphosphate ⇌ 2 a peptidoglycan dimer (S. aureus) + 3 H2O in the intracellular. MNXR62278_i (EC 3.4.16.4), encoded by MetaCyc_GKF4_774_MONOMER or MetaCyc_GKF4_2203_MONOMER.
- D-alanine zwitterion + a N-acetylglucosamine--N-acetylmuramyl-(tetrapeptide) pyrophosphoryl-undecaprenol ⇌ a lipid II + H2O in the intracellular. MNXR19851_i (EC 3.4.16.4), encoded by MetaCyc_GKF4_774_MONOMER or MetaCyc_GKF4_2203_MONOMER.
- D-alanine zwitterion + UDP-N-acetylmuramoyl-L-alanyl-γ-D-glutamyl-L-lysyl-D-alanine ⇌ UDP-N-acetylmuramoyl-L-alanyl-gamma-D-glutamyl-L-lysyl-D-alanyl-D-alanine(3-) + H2O in the intracellular. MNXR35070_i (EC 3.4.17.14), encoded by MetaCyc_GKF4_774_MONOMER.
- H(+) + UDP-N-acetylmuramoyl-L-alanyl-gamma-D-glutamyl-L-lysyl-D-alanyl-D-alanine(3-) + ADP + phosphate ⇌ ATP + D-alanyl-D-alanine + UDP-N-acetylmuramoyl-L-alanyl-D-gamma-glutamyl-L-lysine(3-) in the intracellular. MNXR26369_i (EC 6.3.2.10), encoded by MetaCyc_GKF4_1068_MONOMER.
- H(+) + a peptidoglycan with D,D cross-link (E. faecium) + 4 D-alanine zwitterion + Undecaprenyl diphosphate ⇌ 2 a peptidoglycan dimer (E. faeciums) + 3 H2O in the intracellular. MNXR62358_i (EC 3.4.16.4), encoded by MetaCyc_GKF4_774_MONOMER or MetaCyc_GKF4_2203_MONOMER.
- a peptidoglycan dimer (meso-diaminopimelate containing) + 2 H2O ⇌ a peptidoglycan with D,D cross-links (meso-diaminopimelate containing) + 2 D-alanine zwitterion + Undecaprenyl diphosphate in the intracellular. MNXR62348_i (EC 3.4.16.4), encoded by MetaCyc_GKF4_774_MONOMER or MetaCyc_GKF4_2203_MONOMER.
- D-alanine zwitterion + N-Acetyl-D-glucosaminyl-N-acetylmuramoyl-L-Ala-D-glutamyl-6-carboxy-L-lysine ⇌ N-Acetyl-D-glucosaminyl-N-acetylmuramoyl-L-Ala-D-glutamyl-6-carboxy-L-lysyl-D-alanine + H2O in the intracellular. MNXR19855_i (EC 3.4.17.13), encoded by MetaCyc_GKF4_3309_MONOMER.
- H2O + L-alanyl-gamma-D-glutamyl-meso-diaminopimelate-D-alanine ⇌ L-alanyl-gamma-D-glutamyl-meso-diaminopimelate + D-alanine zwitterion in the intracellular. MNXR26737_i (EC 3.4.17.13), encoded by MetaCyc_GKF4_3309_MONOMER.
- H(+) + a peptidoglycan dimer (meso-diaminopimelate containing) + Undecaprenyl diphosphate ⇌ 2 N-acetylmuramoyl-L-alanyl-D-glutamyl-meso-2,6-diaminopimelyl-D-alanyl-D-alanine-diphosphoundecaprenyl-N-acetylglucosamine in the intracellular. MNXR63920_i (EC 2.4.1.129), encoded by MetaCyc_GKF4_3040_MONOMER.
- undecaprenyldiphosphonato-N-acetyl-(N-acetylglucosaminyl)muramoyl-L-alanyl-gamma-D-glutamyl-L-lysyl-D-alanyl-D-alanine + peptidoglycan ⇌ peptidoglycan + Undecaprenyl diphosphate in the intracellular. MNXR61525_i (EC 2.4.1.129), no gene assigned.
- a DNA containing 6-O-methylguanine + peptidyl-cysteine ⇌ DNA (without 6-O-methylguanine) + a protein-S-methyl-L-cysteine in the intracellular. MNXR61487_i (EC 2.1.1.63), encoded by MetaCyc_GKF4_2408_MONOMER.
- H(+) + alpha-maltose 1-phosphate + ADP ⇌ ATP + alpha-maltose in the intracellular. MNXR22449_i (EC 2.7.1.175), encoded by MetaCyc_GKF4_825_MONOMER.
- H2O + GTP ⇌ H(+) + formate + 7,8-dihydroneopterin 3'-triphosphate(4-) in the intracellular. GTP 7,8-8,9-dihydrolase (EC 3.5.4.16), encoded by MetaCyc_GKF4_880_MONOMER.
- ADP + an N10-formyl-tetrahydrofolate + phosphate ⇌ a tetrahydrofolate-glutamate + ATP + formate in the intracellular. MNXR22734_i (EC 6.3.4.3), encoded by MetaCyc_GKF4_718_MONOMER.
- H(+) + N(2)-formyl-N(1)-(5-phospho-D-ribosyl)glycinamide(2-) + ADP + phosphate ⇌ ATP + formate + N(1)-(5-phospho-D-ribosyl)glycinamide(1-) in the intracellular. glycinamide ribonucleotide transformylase (EC 2.1.2.-), no gene assigned.
- H2O + formyl-L-methionyl peptide ⇌ H(+) + formate + methionyl peptide in the intracellular. Formyl-L-methionyl peptide amidohydrolase (EC 3.5.1.88), encoded by MetaCyc_GKF4_3073_MONOMER.
- a tetrahydrofolate-glutamate + ATP + L-glutamate ⇌ a tetrahydrofolate-glutamate + ADP + phosphate in the intracellular. MNXR37108_i (EC 6.3.2.17), encoded by MetaCyc_GKF4_2124_MONOMER.
- a purine 2'-deoxyribonucleoside: + phosphate ⇌ purine nucleobase + 2-deoxy-alpha-D-ribose 1-phosphate(2-) in the intracellular. RXN-14029, encoded by MetaCyc_GKF4_1686_MONOMER.
- purine ribonucleoside + phosphate ⇌ alpha-D-ribose 1-phosphate(2-) + purine nucleobase in the intracellular. MNXR37237_i (EC 2.4.2.1), encoded by MetaCyc_GKF4_1686_MONOMER.
- purine ribonucleoside + arsenate(2-) ⇌ ribose-1-arsenate + purine nucleobase in the intracellular. MNXR37677_i (EC 2.4.2.1), encoded by MetaCyc_GKF4_1686_MONOMER.
- H(+) + pyrimidine nucleoside + phosphate ⇌ alpha-D-ribose 1-phosphate(2-) + pyrimidine nucleobase in the intracellular. MNXR62083_i (EC 2.4.2.2), encoded by MetaCyc_GKF4_1684_MONOMER.
- H2O + arsenite(1-) + an oxidized glutaredoxin ⇌ a reduced glutaredoxin + arsenate(2-) in the intracellular. MNXR24028_i (EC 1.20.4.1), encoded by MetaCyc_GKF4_3389_MONOMER.
- H(+) + a protein N-phospho-L-histidine + ADP ⇌ ATP + a [protein]-L-histidine in the intracellular. MNXR19579_i (EC 2.7.13.3), encoded by MetaCyc_GKF4_2153_MONOMER.
- H2O + a protein-L-tyrosine phosphate ⇌ a [protein]-L-tyrosine + phosphate in the intracellular. MNXR20666_i (EC 3.1.3.48), encoded by MetaCyc_GKF4_711_MONOMER.
- a DNA containing a apyrimidinic site ⇌ a damaged DNA pyrimidine in the intracellular. MNXR24138_i (EC 4.2.99.18), encoded by MetaCyc_GKF4_692_MONOMER.
- a 3'-terminal unsaturated sugar + a 5'-phosphopolynucleotide ⇌ a DNA containing abasic site in the intracellular. MNXR20028_i (EC 4.2.99.18), encoded by MetaCyc_GKF4_692_MONOMER.
- 2 H2O + 2 a phenoxyl radical of a phenolic donor ⇌ a phenolic donor + hydrogen peroxide in the intracellular. MNXR20621_i (EC 1.11.1.7), encoded by MetaCyc_GKF4_430_MONOMER or MetaCyc_GKF4_431_MONOMER or MetaCyc_GKF4_802_MONOMER.
- trehalose-trans-methoxy-mono-mycolate + phosphate ⇌ 6-O-trans-methoxy-mycolyl-trehalose-6-phosphate + H2O in the intracellular. MNXR24434_i (EC 3.1.3.12), encoded by MetaCyc_GKF4_2916_MONOMER.
- peptidylproline (ω = 180) ⇌ peptidylproline (ω = 0) in the intracellular. MNXR49336_i (EC 5.2.1.8), encoded by MetaCyc_GKF4_95_MONOMER or MetaCyc_GKF4_96_MONOMER or MetaCyc_GKF4_1039_MONOMER or MetaCyc_GKF4_2086_MONOMER or MetaCyc_GKF4_3069_MONOMER or MetaCyc_GKF4_3381_MONOMER.
- trehalose-cis-methoxy-mono-mycolate + phosphate ⇌ 6-O-cis-methoxy-mycolyl-trehalose-6-phosphate + H2O in the intracellular. MNXR24433_i (EC 3.1.3.12), encoded by MetaCyc_GKF4_2916_MONOMER.
- beta-lactam + H2O ⇌ a substituted β-amino acid in the intracellular. beta-Lactamhydrolase (EC 3.5.2.6), encoded by MetaCyc_GKF4_153_MONOMER or MetaCyc_GKF4_3156_MONOMER or MetaCyc_GKF4_3371_MONOMER or MetaCyc_GKF4_3387_MONOMER or MetaCyc_GKF4_3458_MONOMER.
- trehalose-trans-keto-mono-mycolate + phosphate ⇌ 6-O-trans-keto-mycolyl-trehalose-6-phosphate + H2O in the intracellular. MNXR24436_i (EC 3.1.3.12), encoded by MetaCyc_GKF4_2916_MONOMER.
- 2 H2O + acetaldehyde ⇌ hydrogen peroxide + ethanol in the intracellular. MNXR1047_i (EC 1.11.1.6), encoded by MetaCyc_GKF4_209_MONOMER or MetaCyc_GKF4_974_MONOMER or MetaCyc_GKF4_1670_MONOMER.
- alpha,alpha'-trehalose 6-mycolate + phosphate ⇌ 6-O-mycolyl-trehalose-6-phosphate + H2O in the intracellular. MNXR24432_i (EC 3.1.3.12), encoded by MetaCyc_GKF4_2916_MONOMER.
- starch + H2O ⇌ a large-branched glucan in the intracellular. MNXR22478_i (EC 3.2.1.1), encoded by MetaCyc_GKF4_826_MONOMER or MetaCyc_GKF4_2463_MONOMER or MetaCyc_GKF4_2468_MONOMER.
- H2O + methylacrylyl-CoA ⇌ 3-hydroxy-2-methylpropanoyl-CoA(4-) in the intracellular. MNXR62029_i (EC 4.2.1.17), encoded by MetaCyc_GKF4_1626_MONOMER.
- trehalose-cis-keto-mono-mycolate + phosphate ⇌ 6-O-cis-keto-mycolyl-trehalose-6-phosphate + H2O in the intracellular. MNXR24435_i (EC 3.1.3.12), encoded by MetaCyc_GKF4_2916_MONOMER.
- H2O + Asn-tRNA(Asn) ⇌ 2 H(+) + L-asparagine zwitterion + tRNA(Asn) in the intracellular. MNXR62606_i (EC 3.1.1.29), encoded by MetaCyc_GKF4_2022_MONOMER.
- ATP + cob(I)yrinate a,c-diamide ⇌ adenosylcob(III)yrinate a,c-diamide + triphosphate(4-) in the intracellular. MNXR62102_i (EC 2.5.1.17), encoded by MetaCyc_GKF4_2220_MONOMER.
- H2O + N-substituted aminoacyl-tRNA ⇌ an N-substituted amino acid + polynucleotide in the intracellular. MNXR61873_i (EC 3.1.1.29), encoded by MetaCyc_GKF4_2022_MONOMER.
- polynucleotide ⇌ tRNA containing 5,6-dihydrouridine in the intracellular. MNXR63853_i, encoded by MetaCyc_GKF4_3028_MONOMER.
- DNA combined with exogenous DNA to form a recombinational junction ⇌ resolution of recombinational junction formation of two intact strands in the intracellular. MNXR19655_i (EC 3.1.22.4), encoded by MetaCyc_GKF4_522_MONOMER.
- an AP(apurinic or apyrimidinic) site created by glycosylic bond cleavage ⇌ a damaged DNA (purine or pyrimidine) in the intracellular. MNXR24139_i (EC 3.2.2.23), encoded by MetaCyc_GKF4_783_MONOMER or MetaCyc_GKF4_1681_MONOMER or MetaCyc_GKF4_2214_MONOMER.
- DNA with G-A mismatch ⇌ DNA with removed adenine mismatch leaving an AP site in the intracellular. MNXR24146_i, encoded by MetaCyc_GKF4_1977_MONOMER.
- sedoheptulose 7-phosphate(2-) ⇌ D-glycero-D-manno-heptose 7-phosphate in the intracellular. D-glycero-beta-D-manno-heptose-7-phosphate aldose-ketose-isomerase (EC 5.3.1.28), encoded by MetaCyc_GKF4_729_MONOMER.
- H(+) + urea + L-canaline ⇌ L-canavanine + H2O in the intracellular. MNXR22554_i (EC 3.5.3.1), encoded by MetaCyc_GKF4_2160_MONOMER.
- myo-inositol + D-galactosylononitol ⇌ 1D-4-O-methyl-myo-inositol + galactinol in the intracellular. MNXR63492_i (EC 2.4.1.-), encoded by MetaCyc_GKF4_726_MONOMER.
- H2O + a (1->5)-α-L-arabinan oligosaccharide ⇌ beta-L-arabinofuranose in the intracellular. MNXR61714_i (EC 3.2.1.55), encoded by MetaCyc_GKF4_15_MONOMER or MetaCyc_GKF4_1119_MONOMER or MetaCyc_GKF4_2690_MONOMER or MetaCyc_GKF4_2740_MONOMER.
- a 3' half-tRNA molecule with a hydroxyl on its 5' end ⇌ a ligated tRNA in the intracellular. MNXR24190_i (EC 6.5.1.-), encoded by MetaCyc_GKF4_966_MONOMER.
- GlcNAc-1,6-anhMurNAc-L-Ala-γ-D-Glu-DAP-D-Ala + H2O ⇌ N-acetyl-β-D-glucosamine(anhydrous)-N-acetylmuramate + L-alanyl-gamma-D-glutamyl-meso-diaminopimelate-D-alanine in the intracellular. MNXR24228_i (EC 3.5.1.28), encoded by MetaCyc_GKF4_1921_MONOMER.
- H2O + 1,6-anhydro-N-acetyl-beta-muramate + ATP ⇌ H(+) + N-acetyl-beta-muramate 6-phosphate + ADP in the intracellular. ATP:1,6-anhydro-N-acetylmuramate 6-phosphotransferase (EC 2.7.1.170), encoded by MetaCyc_GKF4_703_MONOMER.
- H(+) + N-acetyl-D-glucosamine 6-phosphate + ADP ⇌ N-acetyl-beta-D-glucosamine + ATP in the intracellular. MNXR20567_i (EC 2.7.1.59), encoded by MetaCyc_GKF4_1315_MONOMER.
- D-lyxose ⇌ D-ribulose in the intracellular. MNXR61924_i (EC 5.3.1.3), encoded by MetaCyc_GKF4_2735_MONOMER.
- H(+) + D-ribulose 5-phosphate(2-) + ADP ⇌ ATP + D-ribulose in the intracellular. MNXR4586_i (EC 2.7.1.16, 2.7.1.47), no gene assigned.
- a (R)-3-hydroxycerotoyl-[acp] ⇌ a trans-hexacos-2-enoyl-[acp] + H2O in the intracellular. MNXR20822_i (EC 2.3.1.-), no gene assigned.
- H(+) + heptosyl-Kdo2-lipid IVA + ADP ⇌ (KDO)2-lipid IVA + ADP-L-glycero-beta-D-manno-heptose in the intracellular. MNXR24189_i, encoded by MetaCyc_GKF4_1573_MONOMER.
- 2 H(+) + ADP-L-glycero-beta-D-manno-heptose + Kdo2-lipid A(6-) ⇌ ADP + heptosyl-Kdo2-lipid A in the intracellular. MNXR37953_i (EC 2.4.-.-), encoded by MetaCyc_GKF4_1573_MONOMER.
- H2O + a (1→4)-β-D-xylan ⇌ xylotetraose in the intracellular. MNXR61727_i (EC 3.2.1.8), encoded by MetaCyc_GKF4_141_MONOMER or MetaCyc_GKF4_2104_MONOMER.
- H2O + xylotetraose ⇌ beta-D-xylose in the intracellular. MNXR61705_i (EC 3.2.1.37), encoded by MetaCyc_GKF4_2362_MONOMER or MetaCyc_GKF4_890_MONOMER or MetaCyc_GKF4_1050_MONOMER or MetaCyc_GKF4_2365_MONOMER.
- a (1->5)-α-L-arabinan oligosaccharide ⇌ an L-arabinan + H2O in the intracellular. MNXR19809_i (EC 3.2.1.99), no gene assigned.
- cleaved repressor LexA ⇌ repressor LexA in the intracellular. MNXR19906_i (EC 3.4.21.88), encoded by MetaCyc_GKF4_227_MONOMER.
- an AP(apurinic or apyrimidinic) site created by glycosylic bond cleavage ⇌ AP site removed from DNA in the intracellular. MNXR19648_i (EC 3.1.21.2), encoded by MetaCyc_GKF4_1095_MONOMER.
- (S)-4,5-dihydroxypentane-2,3-dione ⇌ (2S,4S)-2-methyl-2,4-dihydroxydihydrofuran-3-one in the intracellular. MNXR20792_i, no gene assigned.
- H2O + (2S,4S)-2-methyl-2,4-dihydroxydihydrofuran-3-one ⇌ (2S,4S)-2-methyl-2,3,3,4-tetrahydroxytetrahydrofuran in the intracellular. MNXR20794_i, no gene assigned.
- 2,3-diketogulonate ⇌ 2-carboxy-L-xylonolactone in the intracellular. MNXR22398_i, no gene assigned.
- H2O + 2-carboxy-L-xylonolactone ⇌ H(+) + 2-carboxy-L-threo-pentonate in the intracellular. MNXR22399_i, no gene assigned.
- (S)-4,5-dihydroxypentane-2,3-dione ⇌ (2R,4S)-2-methyl-2,4-dihydroxydihydrofuran-3-one in the intracellular. MNXR62124_i, no gene assigned.
- H2O + (2R,4S)-2-methyl-2,4-dihydroxydihydrofuran-3-one ⇌ (2R,4S)-2-methyltetrahydrofuran-2,3,3,4-tetrol in the intracellular. MNXR62125_i, no gene assigned.
- aldehydo-D-xylose ⇌ D-xylulose in the intracellular. MNXR32942_i (EC 5.3.1.5), no gene assigned.
- H(+) + D-xylulose 5-phosphate(2-) + ADP ⇌ ATP + D-xylulose in the intracellular. MNXR5372_i (EC 2.7.1.17), encoded by MetaCyc_GKF4_2722_MONOMER.
- 2-Hydroxy-2,4-pentadienoate ⇌ (3Z)-2-oxopent-3-enoate in the intracellular. MNXR63002_i, no gene assigned.
- H2O + phosphatidylglycerophosphate (1-octadecenoyl(9Z), 2-palmitoyl) ⇌ phosphate + 1-18:1-2-16:0-phosphatidylglycerol in the intracellular. MNXR62919_i (EC 3.1.3.27), encoded by MetaCyc_GKF4_3354_MONOMER.
- H2O + beta-D-4-deoxy-Delta(4)-GlcpA-(1->4)-beta-D-Glcp-(1->4)-alpha-L-Rhap-(1->3)-beta-D-Glcp ⇌ beta-D-Glcp-(1->4)-alpha-L-Rhap-(1->3)-beta-D-Glcp + 5-dehydro-4-deoxy-D-glucuronate in the intracellular. beta-D-4-deoxy-Delta4-GlcAp-(1->4)-beta-D-Glcp-(1->4)-alpha-L-Rhap-(1->3)-beta-D-Glcp beta-D-4-deoxy-Delta4-GlcAp hydrolase (EC 3.2.1.179), encoded by MetaCyc_GKF4_541_MONOMER.
- H2O + 2-acetamido-2-deoxy-3-O-(4-deoxy-alpha-L-threo-hex-4-enopyranosyluronate)-6-O-sulfonato-D-galactopyranose(2-) ⇌ N-acetyl-beta-D-galactosamine 6-sulfate + 5-dehydro-4-deoxy-D-glucuronate in the intracellular. MNXR21970_i (EC 3.2.1.180), no gene assigned.
- N-acetyl-beta-D-galactosamine + 5-dehydro-4-deoxy-D-glucuronate ⇌ 4-deoxy-beta-D-gluc-4-enuronosyl-(1->3)-N-acetyl-D-galactosamine + H2O in the intracellular. MNXR21971_i (EC 3.2.1.179), encoded by MetaCyc_GKF4_541_MONOMER.
- H2O + 2-acetamido-2-deoxy-3-O-(4-deoxy-alpha-L-threo-hex-4-enopyranosyluronate)-4-O-sulfonato-D-galactopyranose(2-) ⇌ H(+) + 4-deoxy-beta-D-gluc-4-enuronosyl-(1->3)-N-acetyl-D-galactosamine + sulfate in the intracellular. 4-Deoxy-beta-D-gluc-4-enuronosyl-(1,3)-N-acetyl-D-galactosamine-4-sulfate 4-sulfohydrolase (EC 3.1.6.9), no gene assigned.
- H2O + 2-acetamido-2-deoxy-3-O-(4-deoxy-alpha-L-threo-hex-4-enopyranosyluronate)-6-O-sulfonato-D-galactopyranose(2-) ⇌ H(+) + 4-deoxy-beta-D-gluc-4-enuronosyl-(1->3)-N-acetyl-D-galactosamine + sulfate in the intracellular. 4-Deoxy-beta-D-gluc-4-enuronosyl-(1,3)-N-acetyl-D-galactosamine-6-sulfate 6-sulfohydrolase (EC 3.1.6.10), no gene assigned.
- H(+) + serine zwitterion + phosphate ⇌ H(+) + O-phosphonatooxyserine(2-) + H2O in the intracellular. MNXR56429_i (EC 3.1.3.3), encoded by MetaCyc_GKF4_1221_MONOMER or MetaCyc_GKF4_3030_MONOMER.
- cyclic- 3,4-O-oxalyl-L-threonate ⇌ cyclic-2,3-O-oxalyl-L-threonate in the intracellular. MNXR22400_i, no gene assigned.
- a tRNA pseudouridine38-40 ⇌ a tRNA uridine38-40 in the intracellular. MNXR48354_i (EC 5.4.99.12), encoded by MetaCyc_GKF4_675_MONOMER or MetaCyc_GKF4_856_MONOMER or MetaCyc_GKF4_879_MONOMER or MetaCyc_GKF4_1800_MONOMER.
- H(+) + UDP-N-acetylmuramoyl-L-alanyl-D-gamma-glutamyl-meso-2,6-diaminoheptanedioate(4-) + ADP + phosphate ⇌ ATP + UDP-N-acetyl-alpha-D-muramate + L-Ala-D-Glu-meso-A2pm in the intracellular. MNXR56026_i (EC 6.3.2.-), encoded by MetaCyc_GKF4_3310_MONOMER.
- single-stranded DNA ⇌ a short RNA Segment in the intracellular. MNXR63873_i (EC 2.7.7.-), encoded by MetaCyc_GKF4_1782_MONOMER.
- D-galacturonate ⇌ D-tagaturonate in the intracellular. MNXR2850_i (EC 5.3.1.12), encoded by MetaCyc_GKF4_2634_MONOMER.
- cyclobutadipyrimidine ⇌ DNA-Adjacent-Pyrimidines in the intracellular. MNXR61929_i (EC 4.1.99.3), encoded by MetaCyc_GKF4_333_MONOMER or MetaCyc_GKF4_1837_MONOMER.
- a (R)-3-hydroxylignoceroyl-[acp] ⇌ a trans-tetracos-2-enoyl-[acp] + H2O in the intracellular. MNXR24544_i (EC 2.3.1.-), no gene assigned.
- H(+) + L-xylulose 5-phosphate(2-) + ADP ⇌ L(or D)-ribulose + ATP in the intracellular. MNXR62122_i (EC 2.7.1.16), encoded by MetaCyc_GKF4_2734_MONOMER.
- a (R)-3-hydroxyarachidoyl-[acp] ⇌ a trans-eicos-2-enoyl-[acp] + H2O in the intracellular. MNXR24494_i (EC 2.3.1.-), no gene assigned.
- H(+) + ADP + L-ribulose 5-phosphate(2-) ⇌ ATP + L-ribulose in the intracellular. MNXR5448_i (EC 2.7.1.16), no gene assigned.
- ATP + double-stranded DNA ⇌ a negatively supercoiled DNA + ADP + phosphate in the intracellular. MNXR61838_i (EC 5.99.1.3), encoded by MetaCyc_GKF4_2039_MONOMER or MetaCyc_GKF4_2691_MONOMER.
- a negatively supercoiled DNA ⇌ a relaxed DNA in the intracellular. MNXR20040_i (EC 5.99.1.2), encoded by MetaCyc_GKF4_3366_MONOMER.
- a cis-Δ3-decenoyl-[acp] ⇌ a trans-Δ2-decenoyl-[acp] in the intracellular. MNXR20037_i (EC 5.3.3.14), no gene assigned.
- ADP + single-stranded DNA + phosphate ⇌ a supercoiled duplex DNA + ATP in the intracellular. MNXR63871_i, encoded by MetaCyc_GKF4_634_MONOMER or MetaCyc_GKF4_1358_MONOMER or MetaCyc_GKF4_1708_MONOMER.
- alpha-lactose ⇌ beta-(1->6)-galactobiose in the intracellular. MNXR63914_i (EC 3.2.1.-), encoded by MetaCyc_GKF4_72_MONOMER or MetaCyc_GKF4_846_MONOMER or MetaCyc_GKF4_891_MONOMER or MetaCyc_GKF4_1215_MONOMER or MetaCyc_GKF4_1317_MONOMER.
- H2O + chitin ⇌ chitodextrin in the intracellular. MNXR61689_i (EC 3.2.1.14), encoded by MetaCyc_GKF4_30_MONOMER.
- H2O + chitodextrin ⇌ N,N'-diacetylchitobiose in the intracellular. MNXR62643_i (EC 3.2.1.14), encoded by MetaCyc_GKF4_37_MONOMER or MetaCyc_GKF4_38_MONOMER or MetaCyc_GKF4_30_MONOMER.
- H2O + chitodextrin ⇌ beta-D-GlcpNAc-(1->4)-beta-D-GlcpNAc-(1->4)-beta-D-GlcpNAc in the intracellular. MNXR62644_i (EC 3.2.1.14), encoded by MetaCyc_GKF4_30_MONOMER.
- (S)-methylmalonyl-CoA ⇌ (R)-methylmalonyl-CoA in the intracellular. MNXR62032_i (EC 5.1.99.1), encoded by MetaCyc_GKF4_1000_MONOMER.
- 4-fluoro-L-threonine zwitterion + acetaldehyde ⇌ L-threonine zwitterion + fluoroacetaldehyde in the intracellular. fluoroacetaldehyde:L-threonine aldehydetransferase (EC 2.2.1.8), no gene assigned.
- H(+) + ADP + beta-D-fructofuranose 6-phosphate(2-) ⇌ keto-D-fructose + ATP in the intracellular. MNXR37417_i (EC 2.7.1.4), encoded by MetaCyc_GKF4_3021_MONOMER or MetaCyc_GKF4_21_MONOMER.
- glycine + L-tyrosine zwitterion + L-aspartate(1-) + L-lysinium(1+) + L-threonine zwitterion + L-isoleucine zwitterion + L-leucine zwitterion + L-valine zwitterion + L-argininium(1+) + L-asparagine zwitterion + glutamate(1-) + L-glutamine zwitterion + L-proline + L-histidine zwitterion + L-alanine zwitterion + L-serine + L-cysteine zwitterion + L-methionine zwitterion + L-phenylalanine + L-tryptophan zwitterion + AMP + GMP(3-) + CMP + UMP(2-) + dAMP + dGMP(2-) + dCMP(2-) + dTMP + glycogen + ATP → ADP + phosphate + biomass in the biomass. BIOMASS_REACTION, no gene assigned.
- ATP + protein polypeptide chain ⇌ a phosphoprotein + ADP in the intracellular. ATP:protein phosphotransferase (EC 2.7.1.13, 2.7.11.1, 2.7.11.10, 2.7.11.11, 2.7.11.12, 2.7.11.13, 2.7.11.17, 2.7.11.21, 2.7.11.22, 2.7.11.24, 2.7.11.25, 2.7.11.30, 2.7.11.8, 2.7.11.9, 2.7.12.1, 2.7.12.2), encoded by MetaCyc_GKF4_181_MONOMER or MetaCyc_GKF4_328_MONOMER or MetaCyc_GKF4_1225_MONOMER or MetaCyc_GKF4_2638_MONOMER.
- H2O + a phosphoprotein ⇌ protein polypeptide chain + phosphate in the intracellular. Phosphoprotein phosphohydrolase (EC 3.1.3.16), encoded by MetaCyc_GKF4_1004_MONOMER.
- a dolichyl β-D-mannosyl phosphate + protein polypeptide chain ⇌ a dolichyl phosphate + an O-D-mannosyl-protein in the intracellular. MNXR61518_i (EC 2.4.1.109), encoded by MetaCyc_GKF4_1046_MONOMER or MetaCyc_GKF4_3391_MONOMER.
- 2-acetamido-2-deoxy-3-O-(4-deoxy-alpha-L-threo-hex-4-enopyranosyluronate)-4-O-sulfonato-D-galactopyranose(2-) ⇌ dermatan sulfate in the intracellular. MNXR36972_i (EC 4.2.2.19, 4.2.2.20), no gene assigned.
- 2-acetamido-2-deoxy-3-O-(4-deoxy-alpha-L-threo-hex-4-enopyranosyluronate)-4-O-sulfonato-D-galactopyranose(2-) + dermatan sulfate ⇌ dermatan sulfate in the intracellular. MNXR37431_i (EC 4.2.2.21), no gene assigned.
- chondroitin 6'-sulfate ⇌ 2-acetamido-2-deoxy-3-O-(4-deoxy-alpha-L-threo-hex-4-enopyranosyluronate)-6-O-sulfonato-D-galactopyranose(2-) in the intracellular. MNXR62405_i (EC 4.2.2.20, 4.2.2.5), no gene assigned.
- chondroitin 6'-sulfate ⇌ 2-acetamido-2-deoxy-3-O-(4-deoxy-alpha-L-threo-hex-4-enopyranosyluronate)-6-O-sulfonato-D-galactopyranose(2-) + chondroitin 6'-sulfate in the intracellular. MNXR62413_i (EC 4.2.2.21), no gene assigned.
- chondroitin 4'-sulfate ⇌ 2-acetamido-2-deoxy-3-O-(4-deoxy-alpha-L-threo-hex-4-enopyranosyluronate)-4-O-sulfonato-D-galactopyranose(2-) + chondroitin 4'-sulfate in the intracellular. MNXR36974_i (EC 4.2.2.21), no gene assigned.
- chondroitin 4'-sulfate ⇌ 2-acetamido-2-deoxy-3-O-(4-deoxy-alpha-L-threo-hex-4-enopyranosyluronate)-4-O-sulfonato-D-galactopyranose(2-) in the intracellular. MNXR36973_i (EC 4.2.2.20, 4.2.2.5), no gene assigned.
- ATP + long chain polyphosphate ⇌ long chain polyphosphate + ADP in the intracellular. MNXR20651_i (EC 2.7.4.1), encoded by MetaCyc_GKF4_3396_MONOMER.
- H2O + long chain polyphosphate ⇌ long chain polyphosphate + phosphate in the intracellular. MNXR20341_i (EC 3.6.1.11), encoded by MetaCyc_GKF4_3393_MONOMER.
- ATP + an N10-formyl-tetrahydrofolate + L-glutamate ⇌ ADP + an N10-formyl-tetrahydrofolate + phosphate in the intracellular. MNXR37110_i (EC 6.3.2.17), no gene assigned.
- a 5,10-methylene-tetrahydrofolate + ATP + L-glutamate ⇌ a 5,10-methylene-tetrahydrofolate + ADP + phosphate in the intracellular. MNXR37935_i (EC 6.3.2.17), no gene assigned.
- hydrogen peroxide + 2 Betanidin ⇌ betanidin quinone + 2 H2O + Betanidin in the intracellular. MNXR63593_i (EC 1.11.1.7), encoded by MetaCyc_GKF4_430_MONOMER or MetaCyc_GKF4_431_MONOMER or MetaCyc_GKF4_802_MONOMER.
- H2O + a homogalacturonan ⇌ a homogalacturonan in the intracellular. MNXR22498_i (EC 3.2.1.15), encoded by MetaCyc_GKF4_2626_MONOMER or MetaCyc_GKF4_2628_MONOMER.